A KEGG organism pathway
Organism: Spiroplasma mirum GNAT3597 (Prokaryotes > Bacteria > Mycoplasmatota > Spiroplasma)
Derived from the reference map by orthology, which does not show that the pathway is active here.

[Reactions]
  Nicotinate D-ribonucleotide <=> Deamino-NAD+. ATP + Nicotinate D-ribonucleotide <=> Diphosphate + Deamino-NAD+ (R03005, EC 2.7.7.18). Catalysed by nicotinate-nucleotide adenylyltransferase: nadD (SATRI_v1c05660).
  Deamino-NAD+ => NAD+. ATP + Deamino-NAD+ + Ammonia <=> AMP + Diphosphate + NAD+ (R00189, EC 6.3.1.5). Catalysed by NAD+ synthase: nadE (SATRI_v1c05260).
  Nicotinate D-ribonucleotide <=> Nicotinate. Nicotinate D-ribonucleotide + Diphosphate + ADP + Orthophosphate <=> Nicotinate + 5-Phospho-alpha-D-ribose 1-diphosphate + ATP + H2O + H+ (R01724, EC 6.3.4.21). Catalysed by nicotinate phosphoribosyltransferase: pncB (SATRI_v1c11220).
  Nicotinate D-ribonucleoside <=> Nicotinate. Nicotinate D-ribonucleoside + Orthophosphate <=> Nicotinate + alpha-D-Ribose 1-phosphate + H+ (R02295, EC 2.4.2.1). Catalysed by purine-nucleoside phosphorylase: deoD (SATRI_v1c03570).
  Nicotinamide => Nicotinate. Nicotinamide + H2O <=> Nicotinate + Ammonia (R01268, EC 3.5.1.19). Catalysed by nicotinamidase/pyrazinamidase: pncA (SATRI_v1c02390).
  Nicotinamide D-ribonucleotide <=> NAD+. ATP + Nicotinamide D-ribonucleotide <=> Diphosphate + NAD+ (R00137, EC 2.7.7.18). Catalysed by nicotinate-nucleotide adenylyltransferase: nadD.
  NAD+ => NADP+. ATP + NAD+ <=> ADP + NADP+ (R00104, EC 2.7.1.23). Catalysed by NAD+ kinase: ppnK (SATRI_v1c02220).
  Nicotinamide D-ribonucleotide => Nicotinate D-ribonucleotide. Nicotinamide D-ribonucleotide + H2O <=> Nicotinate D-ribonucleotide + Ammonia (R02322, EC 3.5.1.42). Catalysed by nicotinamide-nucleotide amidase: cinA (SATRI_v1c09620).
  Nicotinamide-beta-riboside <=> Nicotinamide. Nicotinamide-beta-riboside + Orthophosphate <=> Nicotinamide + alpha-D-Ribose 1-phosphate (R02294, EC 2.4.2.1). Catalysed by purine-nucleoside phosphorylase: deoD.

This pathway is Nicotinate and nicotinamide metabolism - Spiroplasma mirum GNAT3597.
KEGG pathway satr00760
Class: Metabolism > Metabolism of cofactors and vitamins
